Organism: Bos taurus
Category: Metabolite Pathway / Metabolic
Propagated by homology from SMP0033359

## Reactions among these elements
1. Dihydroxyacetone phosphate + NADH => Glycerol 3-phosphate + NAD; catalyst: Glycerol-3-phosphate dehydrogenase [NAD(+)], cytoplasmic (GPD1)
2. γ-Linolenoyl-CoA + Glycerol 3-phosphate => Coenzyme A + LysoPA(18:3(6Z,9Z,12Z)/0:0); catalyst: Glycerol-3-phosphate acyltransferase (GNPAT)
3. LysoPA(18:3(6Z,9Z,12Z)/0:0) + Eicosapentaenoyl-CoA => Coenzyme A + PA(18:3(6Z,9Z,12Z)/20:5(5Z,8Z,11Z,14Z,17Z)); catalyst: 1-Acyl-sn-glycerol-3-phosphate acyltransferase (AGPAT1)
4. PA(18:3(6Z,9Z,12Z)/20:5(5Z,8Z,11Z,14Z,17Z)) + Water => DG(18:3(6Z,9Z,12Z)/20:5(5Z,8Z,11Z,14Z,17Z)/0:0) + Phosphate; catalyst: Phosphatidate phosphatase
5. DG(18:3(6Z,9Z,12Z)/20:5(5Z,8Z,11Z,14Z,17Z)/0:0) + Eicosadienoyl-CoA => TG(18:3(6Z,9Z,12Z)/20:5(5Z,8Z,11Z,14Z,17Z)/20:2(11Z,14Z)) + Coenzyme A; catalyst: Diacylglycerol O-acyltransferase

## Proteins
Glycerol-3-phosphate dehydrogenase [NAD(+)], cytoplasmic (GPD1, Q5EA88)

## Metabolites
Coenzyme A; DG(18:3(6Z,9Z,12Z)/20:5(5Z,8Z,11Z,14Z,17Z)/0:0); Dihydroxyacetone phosphate; Eicosadienoyl-CoA; Eicosapentaenoyl-CoA; Glycerol 3-phosphate; Hydrogen Ion; LysoPA(18:3(6Z,9Z,12Z)/0:0); NAD; NADH; PA(18:3(6Z,9Z,12Z)/20:5(5Z,8Z,11Z,14Z,17Z)); Phosphate; TG(18:3(6Z,9Z,12Z)/20:5(5Z,8Z,11Z,14Z,17Z)/20:2(11Z,14Z)); Water; γ-Linolenoyl-CoA

## Summary
A triglyceride (TG, triacylglycerol, TAG, or triacylglyceride) is an ester derived from glycerol and three fatty acids. Triglycerides are the main constituents of body fat in humans and other animals, as well as vegetable fat. They are also present in the blood to enable the bidirectional transference of adipose fat and blood glucose from the liver, and are a major component of human skin oils. (Wikipedia) De novo biosynthesis of triglycerides is also known as the phosphatidic acid pathway, and it is mainly associated with the liver and adipose tissue. All membrane-localized enzymes are coloured dark green in the image. First, dihydroxyacetone phosphate (or glycerone phosphate) from glycolysis is used by the cytosolic enzyme glycerol-3-phosphate dehydrogenase [NAD(+)] to synthesize sn-glycerol 3-phosphate. Second, the mitochondrial outer membrane enzyme glycerol-3-phosphate acyltransferase esterifies an acyl-group to the sn-1 position of sn-glycerol 3-phosphate to form 1-acyl-sn-glycerol 3-phosphate (lysophosphatidic acid or LPA). The next three steps are localized to the endoplasmic reticulum membrane. The enzyme 1-acyl-sn-glycerol-3-phosphate acyltransferase converts LPA into phosphatidic acid (1,2-diacyl-sn-glycerol 3-phosphate) by esterifying an acyl-group to the sn-2 position of the glycerol backbone. Next, magnesium-dependent phosphatidate phosphatase catalyzes the conversion of phosphatidic acid into diacylglycerol. Last, the enzyme diacylglycerol O-acyltransferase synthesizes triacylglycerol from diacylglycerol and a fatty acyl-CoA.

## References
PMID 16305752, PMID 16276094, PMID 11860120, PMID 19393038, PMID 11827942, PMID 12077321

Pathway: De Novo Triacylglycerol Biosynthesis TG(18:3(6Z,9Z,12Z)/20:5(5Z,8Z,11Z,14Z,17Z)/20:2(11Z,14Z)) (SMP0159597)